Xenobiotics metabolism in Escherichia coli 95 1288
Subsystem of AGORA2 Escherichia coli 95 1288, a genome-scale metabolic model of Escherichia coli 95 1288, version 2.01. It holds 37 reactions and 38 genes.

- 2-Aryl-2-methylmalonate + H+ <-> 2-Arylpropionate + CO2 in the cytosol. 2-Aryl-2-methylmalonate carboxy-lyase, encoded by BE14_RS10620 or WP_001283490.1.
- Aldophosphamide + H+ + NADH <-> Alcophosphamide + NAD+ in the cytosol. alcophosphamide:NAD+ oxidoreductase, encoded by BE14_RS22475 or BE14_RS01205 or BE14_RS04965 or BE14_RS16920 or BE14_RS15495.
- H2O + NAD+ + o-Formylbenzoic acid <-> 2 H+ + NADH + Phthalate in the cytosol. 2-carboxybenzaldehyde dehydrogenase, encoded by BE14_RS05940 or WP_000799956.1.
- Cyclohexylamine + H2O + O2 -> Cyclohexanone + Hydrogen peroxide + Ammonium in the cytosol. Cyclohexylamine:oxygen oxidoreductase (deaminating), encoded by BE14_RS09665 or WP_001094279.1.
- (1-Hydroxycyclohexan-1-yl)acetyl-CoA <-> Acetyl-CoA + Cyclohexanone + H+ in the cytosol. (1-Hydroxycyclohexan-1-yl)acetyl-CoA cyclohexanone-lyase, encoded by WP_001013510.1 or BE14_RS22340.
- 6-Oxohexanoate + H+ <-> Cyclohexan-1,2-dione + H2O in the cytosol. cyclohexane-1,2-dione acylhydrolase (decyclizing), encoded by BE14_RS11695.
- cis-2-Chlorodienelactone <-> trans-2-Chlorodienelactone in the cytosol. cis-2-Chloro-4-carboxymethylenebut-2-en-1,4-olide cis-trans-isomerase, encoded by WP_001303591.1 or BE14_RS11700.
- cis-3-Chloro-2-propene-1-ol + NAD+ <-> cis-3-Chloroallyl aldehyde + H+ + NADH in the cytosol. cis-3-Chloro-2-propene-1-ol:NAD+ oxidoreductase, encoded by BE14_RS15495 or BE14_RS16920 or BE14_RS04965 or BE14_RS01205 or BE14_RS22475.
- Cephalosporin C + H2O <-> Acetate + Deacetylcephalosporin C + H+ in the cytosol. Cephalosporin-C acetylhdrolase, encoded by WP_072140340.1.
- Dichloromethane + H2O <-> 2 Hydrochloric Acid + formaldehyde in the cytosol. Dichloromethane chloride-lyase (chloride-hydrolysing), encoded by WP_000281680.1 or BE14_RS03680 or BE14_RS07445.
- formaldehyde + Mycothiol + NAD+ <-> H+ + NADH + S-Formylmycothiol in the cytosol. formaldehyde:NAD+ oxidoreductase (mycothiol-formylating), encoded by BE14_RS05940 or WP_000799956.1.
- 5,6-Dihydro-5-fluorouracil + H2O <-> alpha-Fluoro-beta-ureidopropionic acid + H+ in the cytosol. 5,6-dihydro-5-fluorouracil amidohydrolase, encoded by BE14_RS01760.
- 5-Deoxy-5-fluorocytidine + H2O + H+ <-> 5-Deoxy-5-fluorouridine + Ammonium in the cytosol. 5-deoxy-5-fluorocytidine aminohydrolase, encoded by BE14_RS21425.
- H2O + N-Formimino-L-aspartate <-> N-Formyl-L-aspartate + Ammonium in the cytosol. N-Formimino-L-aspartate iminohydrolase, encoded by BE14_RS21490.
- 5-Fluorodeoxyuridine + ATP <-> 5-Fluorodeoxyuridine monophosphate + ADP in the cytosol. ATP:5-fluorodeoxyuridine 5-phosphotransferase, encoded by WP_001173673.1.
- 5-Fluorouridine + ATP <-> 5-Fluorouridine monophosphate + ADP in the cytosol. ATP:5-fluorouridine 5-phosphotransferase, encoded by WP_000808389.1 or BE14_RS08705.
- 5-Fluorouracil + H+ + 5-Phospho-alpha-D-ribose 1-diphosphate <-> 5-Fluorouridine monophosphate + Diphosphate in the cytosol. 5-fluorouridine monophosphate:diphosphate phospho-alpha-D-ribosyl-transferase, encoded by WP_000334221.1 or BE14_RS10880.
- ATP + Guanidinoethyl methyl phosphate <-> ADP + H+ + N-Phosphoguanidinoethyl methyl phosphate in the cytosol. ATP:guanidinoethyyl-methyl-phosphate phosphotransferase, encoded by WP_000529576.1 or BE14_RS10045.
- 3-Hydroxyaminophenol <-> Aminohydroquinone in the cytosol. 3-(hydroxyamino)phenol hydroxymutase, encoded by WP_010904532.1.
- 4-Hydroxybenzoylformate + H+ <-> 4-Hydroxybenzaldehyde (iJN746) + CO2 in the cytosol. 4-Hydroxybenzoylformate carboxy-lyase, encoded by BE14_RS13790.
- Chloral Hydrate + H+ + NADH -> Trichloroethanol + H2O + NAD+ in the cytosol. Trichloroethanol:NAD+ Oxidoreductase (EC 1.1.1.1), encoded by BE14_RS22475 or BE14_RS01205 or BE14_RS15495 or BE14_RS04965 or BE14_RS16920.
- 2-Hydroxy-4-hydroxymethyl-benzaldehyde + H2O + NAD+ <-> 4-Hydroxymethylsalicylate + 2 H+ + NADH in the cytosol. 4-Hydroxymethylsalicylaldehyde: NAD+ Oxidoreductase, encoded by BE14_RS05940 or WP_000799956.1.
- 1-Hydroxy-2-naphthaldehyde + H2O + NAD+ <-> 1-Hydroxy-2-naphthoate + 2 H+ + NADH in the cytosol. 1-Hydroxy-2-naphthaldehyde: NAD+ Oxidoreductase, encoded by WP_000799956.1 or BE14_RS05940.
- 6-Oxo-2-hydroxycyclohexane-1-carboxyl-CoA + H2O <-> 3-Hydroxypimelyl-CoA + H+ in the cytosol. 2-hydroxy-6-oxocyclohexane-1-carbonyl-CoA hydrolase (decyclizing), encoded by BE14_RS22325 or BE14_RS11610.
- 4-Hydroxy-5-phenyltetrahydro-1,3-oxazin-2-one + NAD+ <-> 5-Phenyl-1,3-oxazinane-2,4-dione + H+ + NADH in the cytosol. 4-hydroxy-5-phenyltetrahydro-1,3-oxazin-2-one:NAD+ oxidoreductase, encoded by BE14_RS01205 or BE14_RS22475 or BE14_RS15495 or BE14_RS16920 or BE14_RS04965.
- 3-Isopropylbut-3-enoyl-CoA + H2O <-> 3-Isopropylbut-3-enoic acid + CoA + 2 H+ in the cytosol. 3-Isopropylbut-3-enoyl-CoA thioesterase, encoded by BE14_RS22325 or BE14_RS11610.
- 2-Oxocyclohexane-1-carbonyl-CoA + H2O <-> 2 H+ + Pimeloyl-CoA in the cytosol. 2-Ketocyclohexane-1-carboxyl-CoA Hydrolase, encoded by BE14_RS11610 or BE14_RS22325.
- ATP + Deoxy-5-methylcytidylate <-> 5-Methyldeoxycytidine diphosphate + ADP in the cytosol. ATP:5-methyldeoxycytidine-5-phosphate phosphotransferase, encoded by WP_000224573.1.
- H2O + 2-Hydroxy-3-methylbenzaldehyde + NAD+ <-> 3-Methylsalicylate + 2 H+ + NADH in the cytosol. 3-Methylsalicylaldehyde: NAD+ Oxidoreductase, encoded by BE14_RS05940 or WP_000799956.1.
- 1-Naphthaldehyde + H2O + NAD+ <-> alpha-Naphthoic acid + 2 H+ + NADH in the cytosol. 1-Naphthaldehyde: NAD+ Oxidoreductase, encoded by BE14_RS05940 or WP_000799956.1.
- 2-Naphthaldehyde + H2O + NAD+ <-> beta-Naphthoic acid + 2 H+ + NADH in the cytosol. 2-Naphthaldehyde: NAD+ Oxidoreductase, encoded by WP_000799956.1 or BE14_RS05940.
- H2O + Penicillin <-> H+ + Penicilloic acid in the cytosol. Penicillin hydrolase, encoded by BE14_RS01760.
- H2O + Penicillin G -> Benzylpenicilloic acid + H+ in the cytosol. Penicillin G Hydrolase, encoded by BE14_RS01760.
- 2-Phenyl-1,3-propanediol monocarbamate + NAD+ <-> 3-Carbamoyl-2-phenylpropionaldehyde + H+ + NADH in the cytosol. 2-phenyl-1,3-propanediol monocarbamate:NAD+ oxidoreductase, encoded by BE14_RS15495 or BE14_RS04965 or BE14_RS16920 or BE14_RS01205 or BE14_RS22475.
- NAD+ + trans-3-Chloro-2-propene-1-ol <-> H+ + NADH + trans-3-Chloroallyl aldehyde in the cytosol. trans-3-Chloro-2-propene-1-ol:NAD+ oxidoreductase, encoded by BE14_RS01205 or BE14_RS22475 or BE14_RS15495 or BE14_RS16920 or BE14_RS04965.
- 6-Thioinosine 5-monophosphate + H2O + NAD+ <-> 6-Thioxanthine 5-monophosphate + H+ + NADH in the cytosol. 6-thioinosine 5-monophosphate:NAD+ oxidoreductase, encoded by WP_001299507.1.
- ATP + Viomycin <-> ADP + H+ + O-Phosphoviomycin in the cytosol. ATP:viomycin O-phosphotransferase, encoded by BE14_RS02300 or WP_000002907.1.

Genes: BE14_RS10620, WP_001283490.1, BE14_RS22475, BE14_RS01205, BE14_RS04965, BE14_RS16920, BE14_RS15495, BE14_RS05940, WP_000799956.1, BE14_RS09665, WP_001094279.1, BE14_RS11695, WP_001303591.1, BE14_RS11700, WP_072140340.1, WP_000281680.1, BE14_RS03680, BE14_RS07445, BE14_RS01760, BE14_RS21425, BE14_RS21490, WP_001173673.1, WP_000808389.1, BE14_RS08705, WP_000334221.1, BE14_RS10880, WP_000529576.1, BE14_RS10045, WP_010904532.1, BE14_RS13790, WP_001013510.1, BE14_RS22340, BE14_RS22325, BE14_RS11610, WP_000224573.1, WP_001299507.1, BE14_RS02300, WP_000002907.1